A KEGG organism pathway
Organism: Treponema rectale (Prokaryotes > Bacteria > Spirochaetota > Treponema) (part 1 of 2)
Derived from the reference map by orthology, which does not show that the pathway is active here.

Reaction sequence 1:
1) Pyruvate <=> (S)-2-Acetolactate. (S)-2-Acetolactate + CO2 <=> 2 Pyruvate (R00226, EC 2.2.1.6). Catalysed by acetolactate synthase I/II/III large subunit: ilvB (DYE49_08845); acetolactate synthase I/III small subunit: DYE49_08005.
2) (S)-2-Acetolactate <=> 3-Hydroxy-3-methyl-2-oxobutanoic acid (R05071, EC 1.1.1.86). Catalysed by ketol-acid reductoisomerase: DYE49_08450.
3) 3-Hydroxy-3-methyl-2-oxobutanoic acid <=> (R)-2,3-Dihydroxy-3-methylbutanoate. (R)-2,3-Dihydroxy-3-methylbutanoate + NADP+ <=> 3-Hydroxy-3-methyl-2-oxobutanoic acid + NADPH + H+ (R04440, EC 1.1.1.86). Catalysed by ketol-acid reductoisomerase: DYE49_08450.
Alternative to steps 2-3: (S)-2-Acetolactate => (R)-2,3-Dihydroxy-3-methylbutanoate. (R)-2,3-Dihydroxy-3-methylbutanoate + NADP+ <=> (S)-2-Acetolactate + NADPH + H+ (R04439, EC 1.1.1.86). Catalysed by ketol-acid reductoisomerase: DYE49_08450.
4) (R)-2,3-Dihydroxy-3-methylbutanoate <=> 3-Methyl-2-oxobutanoic acid. (R)-2,3-Dihydroxy-3-methylbutanoate <=> 3-Methyl-2-oxobutanoic acid + H2O (R04441, EC 4.2.1.9). Catalysed by dihydroxy-acid dehydratase: ilvD (DYE49_08870).
5) 3-Methyl-2-oxobutanoic acid <=> L-Valine. L-Valine + 2-Oxoglutarate <=> 3-Methyl-2-oxobutanoic acid + L-Glutamate (R01214, EC 2.6.1.42). Catalysed by branched-chain amino acid aminotransferase: DYE49_08630.
6) New starting compound: 2-Oxobutanoate <=> (S)-2-Aceto-2-hydroxybutanoate. Pyruvate + 2-Oxobutanoate <=> (S)-2-Aceto-2-hydroxybutanoate + CO2 (R08648, EC 2.2.1.6). Catalysed by acetolactate synthase I/II/III large subunit: ilvB; acetolactate synthase I/III small subunit: DYE49_08005.
7) (S)-2-Aceto-2-hydroxybutanoate <=> (R)-3-Hydroxy-3-methyl-2-oxopentanoate (R05069, EC 1.1.1.86). Catalysed by ketol-acid reductoisomerase: DYE49_08450.
8) (R)-3-Hydroxy-3-methyl-2-oxopentanoate <=> (R)-2,3-Dihydroxy-3-methylpentanoate. (R)-2,3-Dihydroxy-3-methylpentanoate + NADP+ <=> (R)-3-Hydroxy-3-methyl-2-oxopentanoate + NADPH + H+ (R05068, EC 1.1.1.86). Catalysed by ketol-acid reductoisomerase: DYE49_08450.
9) (R)-2,3-Dihydroxy-3-methylpentanoate <=> (S)-3-Methyl-2-oxopentanoic acid. (R)-2,3-Dihydroxy-3-methylpentanoate <=> (S)-3-Methyl-2-oxopentanoic acid + H2O (R05070, EC 4.2.1.9). Catalysed by dihydroxy-acid dehydratase: ilvD.
10) (S)-3-Methyl-2-oxopentanoic acid <=> L-Isoleucine. L-Isoleucine + 2-Oxoglutarate <=> (S)-3-Methyl-2-oxopentanoic acid + L-Glutamate (R02199, EC 2.6.1.42). Catalysed by branched-chain amino acid aminotransferase: DYE49_08630.

Reaction sequence 2:
1) L-Aspartate <=> 4-Phospho-L-aspartate. ATP + L-Aspartate <=> ADP + 4-Phospho-L-aspartate (R00480, EC 2.7.2.4). Catalysed by aspartate kinase: DYE49_01785, DYE49_08130; bifunctional aspartokinase / homoserine dehydrogenase 1: DYE49_08015.
2) 4-Phospho-L-aspartate <=> L-Aspartate 4-semialdehyde. L-Aspartate 4-semialdehyde + Orthophosphate + NADP+ <=> 4-Phospho-L-aspartate + NADPH + H+ (R02291, EC 1.2.1.11). Catalysed by aspartate-semialdehyde dehydrogenase: DYE49_00695.
3) L-Aspartate 4-semialdehyde <=> (2S,4S)-4-Hydroxy-2,3,4,5-tetrahydrodipicolinate. L-Aspartate 4-semialdehyde + Pyruvate <=> (2S,4S)-4-Hydroxy-2,3,4,5-tetrahydrodipicolinate + H2O (R10147, EC 4.3.3.7). Catalysed by 4-hydroxy-tetrahydrodipicolinate synthase: DYE49_01760.
4) (2S,4S)-4-Hydroxy-2,3,4,5-tetrahydrodipicolinate <=> 2,3,4,5-Tetrahydrodipicolinate. 2,3,4,5-Tetrahydrodipicolinate + NAD+ + H2O <=> (2S,4S)-4-Hydroxy-2,3,4,5-tetrahydrodipicolinate + NADH + H+ (R04198, EC 1.17.1.8). Catalysed by 4-hydroxy-tetrahydrodipicolinate reductase: DYE49_01765, dapB (DYE49_08065). Alternatively: 2,3,4,5-Tetrahydrodipicolinate + NADP+ + H2O <=> (2S,4S)-4-Hydroxy-2,3,4,5-tetrahydrodipicolinate + NADPH + H+ (R04199, EC 1.17.1.8). Catalysed by 4-hydroxy-tetrahydrodipicolinate reductase: DYE49_01765, dapB.
5) 2,3,4,5-Tetrahydrodipicolinate <=> LL-2,6-Diaminoheptanedioate. LL-2,6-Diaminoheptanedioate + 2-Oxoglutarate <=> 2,3,4,5-Tetrahydrodipicolinate + L-Glutamate + H2O (R07613, EC 2.6.1.83). Catalysed by LL-diaminopimelate aminotransferase: DYE49_01775, DYE49_07105.
6) LL-2,6-Diaminoheptanedioate <=> meso-2,6-Diaminoheptanedioate (R02735, EC 5.1.1.7). Catalysed by diaminopimelate epimerase: DYE49_01770.
7) meso-2,6-Diaminoheptanedioate <=> L-Lysine. meso-2,6-Diaminoheptanedioate <=> L-Lysine + CO2 (R00451, EC 4.1.1.20). Catalysed by diaminopimelate decarboxylase: lysA (DYE49_01780), DYE49_06120.

Reaction sequence 3:
1) L-Aspartate <=> 4-Phospho-L-aspartate. Reaction R00480 (DYE49_01785, DYE49_08130, DYE49_08015), as in step 1 of reaction sequence 2.
2) 4-Phospho-L-aspartate <=> L-Aspartate 4-semialdehyde. Reaction R02291 (DYE49_00695), as in step 2 of reaction sequence 2.
3) L-Aspartate 4-semialdehyde <=> L-Homoserine. L-Homoserine + NAD+ <=> L-Aspartate 4-semialdehyde + NADH + H+ (R01773, EC 1.1.1.3). Catalysed by bifunctional aspartokinase / homoserine dehydrogenase 1: DYE49_08015. Alternatively: L-Homoserine + NADP+ <=> L-Aspartate 4-semialdehyde + NADPH + H+ (R01775, EC 1.1.1.3). Catalysed by bifunctional aspartokinase / homoserine dehydrogenase 1: DYE49_08015.
4) L-Homoserine <=> O-Phospho-L-homoserine. ATP + L-Homoserine <=> ADP + O-Phospho-L-homoserine (R01771, EC 2.7.1.39). Catalysed by phosphoserine / homoserine phosphotransferase: DYE49_08895.
5) O-Phospho-L-homoserine <=> L-Threonine. O-Phospho-L-homoserine + H2O <=> L-Threonine + Orthophosphate (R01466, EC 4.2.3.1). Catalysed by threonine synthase: DYE49_06105, DYE49_10215.

Reaction sequence 4:
1) 3-Methyl-2-oxobutanoic acid + Acetyl-CoA <=> alpha-Isopropylmalate. alpha-Isopropylmalate + CoA <=> Acetyl-CoA + 3-Methyl-2-oxobutanoic acid + H2O (R01213, EC 2.3.3.13). Catalysed by 2-isopropylmalate synthase: DYE49_08890.
2) alpha-Isopropylmalate <=> (2R,3S)-3-Isopropylmalate. alpha-Isopropylmalate <=> 2-Isopropylmaleate + H2O (R03968, EC 4.2.1.33). Catalysed by 3-isopropylmalate/(R)-2-methylmalate dehydratase large subunit: DYE49_05415; 3-isopropylmalate/(R)-2-methylmalate dehydratase small subunit: DYE49_05410. Then: (2R,3S)-3-Isopropylmalate <=> 2-Isopropylmaleate + H2O (R04001, EC 4.2.1.33). Catalysed by 3-isopropylmalate/(R)-2-methylmalate dehydratase large subunit: DYE49_05415; 3-isopropylmalate/(R)-2-methylmalate dehydratase small subunit: DYE49_05410.
3) (2R,3S)-3-Isopropylmalate => 4-Methyl-2-oxopentanoate. (2R,3S)-3-Isopropylmalate + NAD+ <=> (2S)-2-Isopropyl-3-oxosuccinate + NADH + H+ (R04426, EC 1.1.1.85). Catalysed by 3-isopropylmalate dehydrogenase: leuB (DYE49_09880). Then: 4-Methyl-2-oxopentanoate + CO2 <=> (2S)-2-Isopropyl-3-oxosuccinate (R01652). Non-enzymatic.

Reaction sequence 5:
1) D-Glucose 1-phosphate <=> dTDP-glucose. dTTP + D-Glucose 1-phosphate <=> Diphosphate + dTDP-glucose (R02328, EC 2.7.7.24). Catalysed by glucose-1-phosphate thymidylyltransferase: rfbA (DYE49_02335), DYE49_02415, rfbA (DYE49_05365).
2) dTDP-glucose <=> dTDP-4-oxo-6-deoxy-D-glucose. dTDP-glucose <=> dTDP-4-oxo-6-deoxy-D-glucose + H2O (R06513, EC 4.2.1.46). Catalysed by dTDP-glucose 4,6-dehydratase: rfbB (DYE49_02320), rfbB (DYE49_05375).
3) dTDP-4-oxo-6-deoxy-D-glucose <=> dTDP-4-dehydro-beta-L-rhamnose (R06514, EC 5.1.3.13). Catalysed by dTDP-4-dehydrorhamnose 3,5-epimerase: rfbC (DYE49_02330), rfbC (DYE49_05370).
4) dTDP-4-dehydro-beta-L-rhamnose <=> dTDP-L-rhamnose. dTDP-L-rhamnose + NADP+ <=> dTDP-4-dehydro-beta-L-rhamnose + NADPH + H+ (R02777, EC 1.1.1.133). Catalysed by dTDP-4-dehydrorhamnose reductase: rfbD (DYE49_02325), rfbD (DYE49_05700).

Reaction sequence 6:
1) L-Serine <=> O-Acetyl-L-serine. L-Serine + Acetyl-CoA <=> O-Acetyl-L-serine + CoA (R00586, EC 2.3.1.30). Catalysed by serine O-acetyltransferase: DYE49_02800.
2) O-Acetyl-L-serine + Hydrogen sulfide <=> L-Cysteine. O-Acetyl-L-serine + Hydrogen sulfide <=> L-Cysteine + Acetate (R00897, EC 2.5.1.47). Catalysed by cysteine synthase: cysK (DYE49_02805), cysK (DYE49_05885).

Reaction sequence 7 (genes listed for only part of it):
1) 5-Phospho-alpha-D-ribose 1-diphosphate <=> 1-(5-Phospho-D-ribosyl)-ATP. 1-(5-Phospho-D-ribosyl)-ATP + Diphosphate <=> ATP + 5-Phospho-alpha-D-ribose 1-diphosphate (R01071, EC 2.4.2.17). Catalysed by ATP phosphoribosyltransferase: hisG (DYE49_12135).
2) 1-(5-Phospho-D-ribosyl)-ATP <=> Phosphoribosyl-AMP. 1-(5-Phospho-D-ribosyl)-ATP + H2O <=> Phosphoribosyl-AMP + Diphosphate (R04035, EC 3.6.1.31). Catalysed by phosphoribosyl-AMP cyclohydrolase / phosphoribosyl-ATP pyrophosphohydrolase: DYE49_09225.
3) Phosphoribosyl-AMP <=> 5-(5-Phospho-D-ribosylaminoformimino)-1-(5-phosphoribosyl)-imidazole-4-carboxamide. Phosphoribosyl-AMP + H2O <=> 5-(5-Phospho-D-ribosylaminoformimino)-1-(5-phosphoribosyl)-imidazole-4-carboxamide (R04037, EC 3.5.4.19). Catalysed by phosphoribosyl-AMP cyclohydrolase / phosphoribosyl-ATP pyrophosphohydrolase: DYE49_09225.
4) 5-(5-Phospho-D-ribosylaminoformimino)-1-(5-phosphoribosyl)-imidazole-4-carboxamide <=> N-(5'-Phospho-D-1'-ribulosylformimino)-5-amino-1-(5''-phospho-D-ribosyl)-4-imidazolecarboxamide. Reaction R04640. No gene is listed for this step.
5) N-(5'-Phospho-D-1'-ribulosylformimino)-5-amino-1-(5''-phospho-D-ribosyl)-4-imidazolecarboxamide <=> D-erythro-1-(Imidazol-4-yl)glycerol 3-phosphate. N-(5'-Phospho-D-1'-ribulosylformimino)-5-amino-1-(5''-phospho-D-ribosyl)-4-imidazolecarboxamide + L-Glutamine <=> D-erythro-1-(Imidazol-4-yl)glycerol 3-phosphate + 1-(5'-Phosphoribosyl)-5-amino-4-imidazolecarboxamide + L-Glutamate (R04558, EC 4.3.2.10). Catalysed by imidazole glycerol-phosphate synthase subunit HisF: DYE49_09835; imidazole glycerol-phosphate synthase subunit HisH: DYE49_09830.
6) D-erythro-1-(Imidazol-4-yl)glycerol 3-phosphate <=> 3-(Imidazol-4-yl)-2-oxopropyl phosphate. D-erythro-1-(Imidazol-4-yl)glycerol 3-phosphate <=> 3-(Imidazol-4-yl)-2-oxopropyl phosphate + H2O (R03457, EC 4.2.1.19). Catalysed by imidazoleglycerol-phosphate dehydratase: DYE49_12200.
7) 3-(Imidazol-4-yl)-2-oxopropyl phosphate <=> L-Histidinol phosphate. L-Histidinol phosphate + 2-Oxoglutarate <=> 3-(Imidazol-4-yl)-2-oxopropyl phosphate + L-Glutamate (R03243, EC 2.6.1.9). Catalysed by histidinol-phosphate aminotransferase: DYE49_10575.
8) L-Histidinol phosphate <=> L-Histidinol. L-Histidinol phosphate + H2O <=> L-Histidinol + Orthophosphate (R03013, EC 3.1.3.15). Catalysed by histidinol-phosphatase (PHP family): DYE49_10255.
9) L-Histidinol <=> L-Histidinal. L-Histidinol + NAD+ <=> L-Histidinal + NADH + H+ (R03012, EC 1.1.1.23). Catalysed by histidinol dehydrogenase: hisD (DYE49_09240).
10) L-Histidinal <=> L-Histidine. L-Histidinal + H2O + NAD+ <=> L-Histidine + NADH + H+ (R01163, EC 1.1.1.23). Catalysed by histidinol dehydrogenase: hisD.

Reaction sequence 8 (genes listed for only part of it):
1) Phosphoenolpyruvate + D-Erythrose 4-phosphate <=> 2-Dehydro-3-deoxy-D-arabino-heptonate 7-phosphate. Phosphoenolpyruvate + D-Erythrose 4-phosphate + H2O <=> 2-Dehydro-3-deoxy-D-arabino-heptonate 7-phosphate + Orthophosphate (R01826, EC 2.5.1.54). Catalysed by 3-deoxy-7-phosphoheptulonate synthase: aroF (DYE49_07215), aroF (DYE49_08010).
2) 2-Dehydro-3-deoxy-D-arabino-heptonate 7-phosphate <=> 3-Dehydroquinate. 2-Dehydro-3-deoxy-D-arabino-heptonate 7-phosphate <=> 3-Dehydroquinate + Orthophosphate (R03083, EC 4.2.3.4). Catalysed by 3-dehydroquinate synthase: DYE49_07730.
3) 3-Dehydroquinate <=> 3-Dehydroshikimate. 3-Dehydroquinate <=> 3-Dehydroshikimate + H2O (R03084, EC 4.2.1.10). Catalysed by 3-dehydroquinate dehydratase / shikimate dehydrogenase: DYE49_09265.
4) 3-Dehydroshikimate <=> Shikimate. Shikimate + NADP+ <=> 3-Dehydroshikimate + NADPH + H+ (R02413, EC 1.1.1.25). Catalysed by 3-dehydroquinate dehydratase / shikimate dehydrogenase: DYE49_09265.
5) Shikimate <=> Shikimate 3-phosphate. ATP + Shikimate <=> ADP + Shikimate 3-phosphate (R02412, EC 2.7.1.71). Catalysed by shikimate kinase: DYE49_10980.
6) Shikimate 3-phosphate <=> 5-O-(1-Carboxyvinyl)-3-phosphoshikimate. Phosphoenolpyruvate + Shikimate 3-phosphate <=> Orthophosphate + 5-O-(1-Carboxyvinyl)-3-phosphoshikimate (R03460, EC 2.5.1.19). Catalysed by 3-phosphoshikimate 1-carboxyvinyltransferase: aroA (DYE49_08595).
7) 5-O-(1-Carboxyvinyl)-3-phosphoshikimate <=> Chorismate. Reaction R01714. No gene is listed for this step.

Reaction sequence 9 (genes listed for only part of it):
1) D-Glyceraldehyde 3-phosphate + Pyruvate <=> 1-Deoxy-D-xylulose 5-phosphate. Pyruvate + D-Glyceraldehyde 3-phosphate <=> 1-Deoxy-D-xylulose 5-phosphate + CO2 (R05636, EC 2.2.1.7). Catalysed by 1-deoxy-D-xylulose-5-phosphate synthase: DYE49_04215, dxs (DYE49_06350).
2) 1-Deoxy-D-xylulose 5-phosphate <=> 2-C-Methyl-D-erythritol 4-phosphate. 2-C-Methyl-D-erythritol 4-phosphate + NADP+ <=> 1-Deoxy-D-xylulose 5-phosphate + NADPH + H+ (R05688, EC 1.1.1.267). Catalysed by 1-deoxy-D-xylulose-5-phosphate reductoisomerase: DYE49_01850, DYE49_05595.
3) 2-C-Methyl-D-erythritol 4-phosphate <=> 4-(Cytidine 5'-diphospho)-2-C-methyl-D-erythritol. Reaction R05633. No gene is listed for this step.
4) 4-(Cytidine 5'-diphospho)-2-C-methyl-D-erythritol <=> 2-Phospho-4-(cytidine 5'-diphospho)-2-C-methyl-D-erythritol. 4-(Cytidine 5'-diphospho)-2-C-methyl-D-erythritol + ATP <=> 2-Phospho-4-(cytidine 5'-diphospho)-2-C-methyl-D-erythritol + ADP (R05634, EC 2.7.1.148). Catalysed by 4-diphosphocytidyl-2-C-methyl-D-erythritol kinase: ispE (DYE49_07900).
5) 2-Phospho-4-(cytidine 5'-diphospho)-2-C-methyl-D-erythritol <=> 2-C-Methyl-D-erythritol 2,4-cyclodiphosphate. Reaction R05637. No gene is listed for this step.
6) 2-C-Methyl-D-erythritol 2,4-cyclodiphosphate <=> 1-Hydroxy-2-methyl-2-butenyl 4-diphosphate. 2-C-Methyl-D-erythritol 2,4-cyclodiphosphate + 2 Reduced ferredoxin <=> 1-Hydroxy-2-methyl-2-butenyl 4-diphosphate + H2O + 2 Oxidized ferredoxin (R08689, EC 1.17.7.1). Catalysed by (E)-4-hydroxy-3-methylbut-2-enyl-diphosphate synthase: ispG (DYE49_04315), DYE49_05135. Alternatively: 1-Hydroxy-2-methyl-2-butenyl 4-diphosphate + H2O + Oxidized flavodoxin <=> 2-C-Methyl-D-erythritol 2,4-cyclodiphosphate + Reduced flavodoxin (R10859, EC 1.17.7.3). Catalysed by (E)-4-hydroxy-3-methylbut-2-enyl-diphosphate synthase: ispG, DYE49_05135.
7) 1-Hydroxy-2-methyl-2-butenyl 4-diphosphate <=> Isopentenyl diphosphate. 1-Hydroxy-2-methyl-2-butenyl 4-diphosphate + 2 Reduced ferredoxin + 2 H+ <=> Isopentenyl diphosphate + 2 Oxidized ferredoxin + H2O (R05884, EC 1.17.7.4). Catalysed by 4-hydroxy-3-methylbut-2-en-1-yl diphosphate reductase: DYE49_04350, ispH (DYE49_11860).
8) Isopentenyl diphosphate <=> Dimethylallyl diphosphate. Reaction R01123. No gene is listed for this step.

Reaction sequence 10 (genes listed for only part of it):
1) D-Glucose 1-phosphate <=> ADP-glucose. ATP + D-Glucose 1-phosphate <=> Diphosphate + ADP-glucose (R00948, EC 2.7.7.27). Catalysed by glucose-1-phosphate adenylyltransferase: DYE49_02000, glgD (DYE49_02005), DYE49_06210.
2) ADP-glucose <=> Amylose. ADP-glucose + Amylose <=> ADP + Amylose (R02421, EC 2.4.1.21). Catalysed by starch synthase: DYE49_02010, DYE49_05580, DYE49_05760.
3) Amylose <=> Starch (R02110, EC 2.4.1.18). Catalysed by 1,4-alpha-glucan branching enzyme: DYE49_01255.
4) Starch <=> Maltodextrin. Starch + n H2O <=> (n+1) Maltodextrin (R11261, EC 3.2.1.68). Catalysed by isoamylase: glgX (DYE49_10155).
5) Maltodextrin <=> 1-alpha-D-[(1->4)-alpha-D-Glucosyl](n-1)-alpha-D-glucopyranoside. Reaction R01824. No gene is listed for this step.
6) 1-alpha-D-[(1->4)-alpha-D-Glucosyl](n-1)-alpha-D-glucopyranoside <=> alpha,alpha-Trehalose. Reaction R11256. No gene is listed for this step.

Reaction sequence 11 (genes listed for only part of it):
1) Ammonia <=> L-Glutamine. ATP + L-Glutamate + Ammonia <=> ADP + Orthophosphate + L-Glutamine (R00253, EC 6.3.1.2). Catalysed by glutamine synthetase: DYE49_01870, DYE49_09535, DYE49_09560, DYE49_10410, DYE49_11640.
2) L-Glutamine <=> Carbamoyl phosphate. 2 ATP + L-Glutamine + HCO3- + H2O <=> 2 ADP + Orthophosphate + L-Glutamate + Carbamoyl phosphate (R00575, EC 6.3.5.5). Catalysed by carbamoyl-phosphate synthase large subunit: DYE49_03915, DYE49_09565; carbamoyl-phosphate synthase small subunit: DYE49_03910, DYE49_09570.
3) Carbamoyl phosphate <=> L-Citrulline. Carbamoyl phosphate + L-Ornithine <=> Orthophosphate + L-Citrulline (R01398, EC 2.1.3.3). Catalysed by ornithine carbamoyltransferase: argF (DYE49_04875).
4) L-Citrulline <=> N-(L-Arginino)succinate. Reaction R01954. No gene is listed for this step.
5) N-(L-Arginino)succinate <=> L-Arginine. N-(L-Arginino)succinate <=> Fumarate + L-Arginine (R01086, EC 4.3.2.1). Catalysed by argininosuccinate lyase: argH (DYE49_08835).
6) L-Arginine <=> CO2 + Ammonia. Reaction R13308. No gene is listed for this step.

Further reactions:
2-Phosphoglycolate <=> Glycolate. 2-Phosphoglycolate + H2O <=> Glycolate + Orthophosphate (R01334, EC 3.1.3.18). Catalysed by phosphoglycolate phosphatase: DYE49_04025, DYE49_08390, DYE49_10440.
Glycine <=> L-Serine. 5,10-Methylenetetrahydrofolate + Glycine + H2O <=> Tetrahydrofolate + L-Serine (R00945, EC 2.1.2.1). Catalysed by glycine hydroxymethyltransferase: DYE49_07345.
Hydroxypyruvate <=> D-Glycerate. D-Glycerate + NAD+ <=> Hydroxypyruvate + NADH + H+ (R01388, EC 1.1.1.29). Catalysed by glycerate dehydrogenase: DYE49_05420.
Riboflavin <=> FMN. ATP + Riboflavin <=> ADP + FMN (R00549, EC 2.7.1.26). Catalysed by riboflavin kinase / FMN adenylyltransferase: DYE49_00920.
FMN <=> FAD. ATP + FMN <=> Diphosphate + FAD (R00161, EC 2.7.7.2). Catalysed by riboflavin kinase / FMN adenylyltransferase: DYE49_00920.
D-Mannose 1-phosphate <=> GDP-mannose. GTP + D-Mannose 1-phosphate <=> Diphosphate + GDP-mannose (R00885, EC 2.7.7.13). Catalysed by mannose-1-phosphate guanylyltransferase: DYE49_05565.
Anthraniloyl-CoA <=> 2-Methylquinolin-4-ol. Anthraniloyl-CoA + 2 Malonyl-CoA <=> 2-Methylquinolin-4-ol + 3 CO2 + 3 CoA (R12049, EC 2.3.1.-). Catalysed by acyl carrier protein: DYE49_01095, DYE49_01120, DYE49_03080, acpP (DYE49_05655), DYE49_08535, DYE49_08540.
L-Methionine <=> S-Adenosyl-L-methionine. Orthophosphate + Diphosphate + S-Adenosyl-L-methionine <=> ATP + L-Methionine + H2O (R00177, EC 2.5.1.6). Catalysed by S-adenosylmethionine synthetase: DYE49_00150, DYE49_11020.
Acetyl-CoA + Oxaloacetate <=> Citrate. Citrate + CoA <=> Acetyl-CoA + H2O + Oxaloacetate (R00351, EC 2.3.3.5). Catalysed by 2-methylcitrate synthase: DYE49_09025.
Citrate <=> cis-Aconitate. Citrate <=> cis-Aconitate + H2O (R01325, EC 4.2.1.3). Catalysed by aconitate hydratase A / 2-methylisocitrate dehydratase: DYE49_04685.
cis-Aconitate <=> Isocitrate. Isocitrate <=> cis-Aconitate + H2O (R01900, EC 4.2.1.3). Catalysed by aconitate hydratase A / 2-methylisocitrate dehydratase: DYE49_04685.
2-Dehydropantoate <=> (R)-Pantoate. (R)-Pantoate + NADP+ <=> 2-Dehydropantoate + NADPH + H+ (R02472, EC 1.1.1.169). Catalysed by 2-dehydropantoate 2-reductase: DYE49_00685.
Chorismate <=> Prephenate (R01715, EC 5.4.99.5). Catalysed by chorismate mutase: aroH (DYE49_05755).
Phenylpyruvate <=> L-Phenylalanine. L-Phenylalanine + 2-Oxoglutarate <=> Phenylpyruvate + L-Glutamate (R00694, EC 2.6.1.1, 2.6.1.9). Catalysed by histidinol-phosphate aminotransferase: DYE49_10575; aspartate aminotransferase: DYE49_05575.
trans,trans-Farnesyl diphosphate <=> di-trans,poly-cis-Undecaprenyl diphosphate. trans,trans-Farnesyl diphosphate + 8 Isopentenyl diphosphate <=> di-trans,poly-cis-Undecaprenyl diphosphate + 8 Diphosphate (R06447, EC 2.5.1.31). Catalysed by undecaprenyl diphosphate synthase: uppS (DYE49_01840), uppS (DYE49_05605), DYE49_10060.

The pathway described above: Biosynthesis of secondary metabolites - Treponema rectale
KEGG pathway trc01110
Class: Pathway map
